4-aminobutanoate degradation III in an organism or community that the file does not name
Subsystem of GCF_000203855.3_ASM20385v3_genomic (zimmmermann-kogadeeva-group/GEMsembler), a genome-scale metabolic model of an organism or community that the file does not name. It holds 4 reactions and 1 gene.

- H2O + NAD + 4-Oxobutanoate → 2 H+ + NADH + Succinate in the cytosol. Succinate-semialdehyde:NAD+ oxidoreductase (EC 1.2.1.16), encoded by NC_004567.2_2751340_2752707. KEGG R00713; MetaNetX MNXR104540.
- H2O + NADP + 4-Oxobutanoate → 2 H+ + NADPH + Succinate in the cytosol. Succinate-semialdehyde:NADP+ oxidoreductase (EC 1.2.1.79), encoded by NC_004567.2_2751340_2752707. KEGG R00714; MetaNetX MNXR104541.
- H+ + NADPH + 4-Oxobutanoate → NADP + 4-Hydroxybutanoate in the cytosol. 4-hydroxybutanoate:NADP+ oxidoreductase (EC 1.2.1.16), encoded by NC_004567.2_2751340_2752707.
- H+ + NADH + 4-Oxobutanoate ⇌ NAD + 4-Hydroxybutanoate in the cytosol. 4-Hydroxybutanoate:NAD+ oxidoreductase (EC 1.2.1.16), encoded by NC_004567.2_2751340_2752707.